Taurine and hypotaurine metabolism in Simiduia agarivorans (strain DSM 21679 / JCM 13881 / BCRC 17597 / SA1)
Subsystem of Path2Models BMID000000142510, a genome-scale metabolic model of Simiduia agarivorans (strain DSM 21679 / JCM 13881 / BCRC 17597 / SA1). It holds 3 reactions and 5 genes.
The model assigns no subsystems; reactions are grouped by the KEGG pathway of their KEGG reaction, so a group may be only a fragment of its pathway. Arrows are two-way because the pipeline did not curate directions.

1. L-Alanine:NAD+ oxidoreductase (deaminating) (MNXR621_i), EC 1.4.1.1
   H2O + L-alanine zwitterion + NAD(+) ⇌ H(+) + NADH(2-) + NH4(+) + pyruvate  (intracellular)
   Genes: M5M_01395 or M5M_04125
   KEGG R00396

2. L-glutamate:NAD+ oxidoreductase (deaminating) (MNXR32818_i), EC 1.4.1.2, 1.4.1.3, 1.4.1.4
   H2O + NAD(+) + L-glutamate ⇌ H(+) + NADH(2-) + NH4(+) + 2-oxoglutarate  (intracellular)
   Genes: M5M_14765 or M5M_14770
   KEGG R00243

3. (5-L-glutamyl)-peptide:taurine 5-glutamyltransferase (MNXR59275_i), EC 2.3.2.2
   taurine + (5-L-Glutamyl)-peptide ⇌ a peptide + 5-Glutamyl-taurine  (intracellular)
   Genes: M5M_01870
   KEGG R01687